bile acid biosynthesis, neutral pathway in an organism or community that the file does not name
Subsystem of filtered-Reactions.tbl (DriesClose/Validation-PaRMMoSaHN), a genome-scale metabolic model of an organism or community that the file does not name. It holds 3 reactions.

1. 3alpha,7alpha,12alpha-trihydroxy-5beta-cholanoyl-CoA:propanoyl-CoA C-acyltransferase, EC 2.3.1.176, 2.3.1.154
   Propionyl-CoA + Choloyl-CoA <=> CoA + 3alpha,7alpha,12alpha-Trihydroxy-5beta-24-oxocholestanoyl-CoA  (cytosol)

2. 4,8,12-Trimethyltridecanoyl-CoA:propanoyl-CoA C2-4,8,12-trimethyltridecanoyltransferase, EC 2.3.1.176, 2.3.1.154
   Propionyl-CoA + 4,8,12-Trimethyltridecanoyl-CoA <=> CoA + 3-Oxopristanoyl-CoA  (cytosol)

3. Propanoyl-CoA:acetyl-CoA C-acyltransferase, EC 2.3.1.176, 2.3.1.154
   Propionyl-CoA + Chenodeoxycholoyl-CoA <=> CoA + 3alpha,7alpha-Dihydroxy-5beta-24-oxocholestanoyl-CoA  (cytosol)